KBase model GCF_000153485.2: Alanine, aspartate and glutamate metabolism
Organism: Psychroflexus torquis ATCC 700755
13 reactions and 20 genes.
The model file names no subsystems; reactions are grouped by the subsystem or pathway that their identifiers have in BiGG, VMH, KEGG or MetaCyc, so a group may be only a fragment of its pathway.

1. Succinate-semialdehyde:NADP+ oxidoreductase (rxn00509_c0), EC 1.2.1.16, 1.2.1.79
   H2O + NADP + 4-Oxobutanoate => NADPH + Succinate + 2 H+  (cytosol)
   Genes: P700755_RS15540
   KEGG R00714

2. (S)-1-pyrroline-5-carboxylate:NAD+ oxidoreductase (rxn00503_c0), EC 1.5.1.12
   2 H2O + NAD + 1-Pyrroline-5-carboxylate <=> NADH + L-Glutamate + H+  (cytosol)
   Genes: P700755_RS12410
   KEGG R00707

3. L-glutamine:D-fructose-6-phosphate isomerase (deaminating) (rxn00555_c0), EC 2.6.1.16
   L-Glutamine + D-fructose-6-phosphate <=> L-Glutamate + D-Glucosamine phosphate  (cytosol)
   Genes: P700755_RS07075
   KEGG R00768

4. L-Glutamate:ammonia ligase (ADP-forming) (rxn00187_c0), EC 6.3.1.2
   ATP + NH3 + L-Glutamate => ADP + Phosphate + L-Glutamine + H+  (cytosol)
   Genes: P700755_RS13225
   KEGG R00253

5. L-aspartate:L-glutamine amido-ligase (AMP-forming) (rxn00416_c0), EC 6.3.5.4
   H2O + ATP + L-Aspartate + L-Glutamine => PPi + AMP + L-Glutamate + 2 H+ + L-Asparagine  (cytosol)
   Genes: P700755_RS00215
   KEGG R00578

6. L-Glutamate:NADP+ oxidoreductase (deaminating) (rxn00184_c0), EC 1.4.1.3, 1.4.1.4
   H2O + NADP + L-Glutamate <=> NADPH + NH3 + 2-Oxoglutarate + H+  (cytosol)
   Genes: P700755_RS09030
   KEGG R00248

7. L-Aspartate:2-oxoglutarate aminotransferase (rxn00260_c0), EC 2.6.1.1
   2-Oxoglutarate + L-Aspartate <=> L-Glutamate + Oxaloacetate  (cytosol)
   Genes: P700755_RS01780 and P700755_RS12395 and P700755_RS07640
   KEGG R00355

8. L-Glutamate:NADP+ oxidoreductase (transaminating) (rxn00085_c0), EC 1.4.1.13
   NADP + 2 L-Glutamate <=> NADPH + 2-Oxoglutarate + L-Glutamine + H+  (cytosol)
   Genes: P700755_RS05390 and P700755_RS18650 and P700755_RS13350 and P700755_RS00195 and P700755_RS13355 and P700755_RS10300
   KEGG R00114

9. L-Glutamine amidohydrolase (rxn00189_c0), EC 3.5.1.2, 3.5.1.38, 6.3.5.4
   H2O + L-Glutamine => NH3 + L-Glutamate  (cytosol)
   Genes: P700755_RS02730
   KEGG R00256

10. Succinate-semialdehyde:NAD+ oxidoreductase (rxn00508_c0), EC 1.2.1.16, 1.2.1.24
   H2O + NAD + 4-Oxobutanoate => NADH + Succinate + 2 H+  (cytosol)
   Genes: P700755_RS15540
   KEGG R00713

11. L-Alanine:NAD+ oxidoreductase (deaminating) (rxn00278_c0), EC 1.4.1.1
   H2O + NAD + L-Alanine <=> NADH + NH3 + Pyruvate + H+  (cytosol)
   Genes: P700755_RS17725 and P700755_RS01300
   KEGG R00396

12. L-Citrulline:L-aspartate ligase (AMP-forming) (rxn01434_c0), EC 6.3.4.5
   ATP + L-Aspartate + Citrulline <=> PPi + AMP + 2 H+ + L-Argininosuccinate  (cytosol)
   Genes: P700755_RS00285
   KEGG R01954

13. 2-(Nomega-L-arginino)succinate arginine-lyase (fumarate-forming) (rxn00802_c0), EC 4.3.2.1
   L-Argininosuccinate <=> L-Arginine + Fumarate  (cytosol)
   Genes: P700755_RS00250
   KEGG R01086

Genes: P700755_RS15540, P700755_RS00215, P700755_RS00250, P700755_RS07075, P700755_RS12410, P700755_RS13225, P700755_RS02730, P700755_RS09030, P700755_RS17725, P700755_RS01300, P700755_RS01780, P700755_RS12395, P700755_RS07640, P700755_RS00285, P700755_RS05390, P700755_RS18650, P700755_RS13350, P700755_RS00195, P700755_RS13355, P700755_RS10300